Amino sugar and nucleotide sugar metabolism in Lactobacillus taiwanensis
Subsystem of Lactobacillus taiwanensis strain 114f (Tjmoutinho/Lactobacillus), a genome-scale metabolic model of Lactobacillus taiwanensis. It holds 14 reactions and 12 genes.
The model file names no subsystems; reactions are grouped by the subsystem or pathway that their identifiers have in BiGG, VMH, KEGG or MetaCyc, so a group may be only a fragment of its pathway.

1. CDP-3,6-dideoxy-D-glucose 2-epimerase, EC 5.1.3.10
   CDPparatose <-> CDPtyvelose  (cytosol)
   Genes: 508451_._12_._peg_._1584

2. N-Acetyl-D-glucosamine-6-phosphate amidohydrolase, EC 3.5.1.25
   H2O + N-Acetyl-D-glucosamine 6-phosphate <-> Acetate + D-Glucosamine phosphate  (cytosol)
   Genes: 508451_._12_._peg_._704

3. D-glucosamine-6-phosphate aminohydrolase (ketol isomerizing), EC 3.5.99.6
   H2O + D-Glucosamine phosphate -> NH3 + D-fructose-6-phosphate  (cytosol)
   Genes: 508451_._12_._peg_._883

4. D-Glucosamine 1-phosphate 1,6-phosphomutase, EC 5.4.2.10
   D-Glucosamine1-phosphate <-> D-Glucosamine phosphate  (cytosol)
   Genes: 508451_._12_._peg_._1094

5. N-Acetyl-D-glucosamine 6-phosphate 2-epimerase, EC 5.1.3.9
   N-Acetyl-D-glucosamine 6-phosphate <-> N-Acetylmannosamine 6-phosphate  (cytosol)
   Genes: 508451_._12_._peg_._1754

6. ATP:N-acyl-D-mannosamine 6-phosphotransferase, EC 2.7.1.60
   ATP + N-Acetyl-D-mannosamine <-> ADP + H+ + N-Acetylmannosamine 6-phosphate  (cytosol)
   Genes: 508451_._12_._peg_._607

7. UDP-N-acetylmuramate:NADP+ oxidoreductase, EC 1.1.1.158, 1.3.1.98
   NADP + UDP-MurNAc <-> NADPH + H+ + UDP-N-acetylglucosamine enolpyruvate  (cytosol)
   Genes: 508451_._12_._peg_._1087

8. Phosphoenolpyruvate:UDP-N-acetyl-D-glucosamine 1-carboxyvinyl-transferase, EC 2.5.1.7
   UDP-N-acetylglucosamine + Phosphoenolpyruvate <-> Phosphate + UDP-N-acetylglucosamine enolpyruvate  (cytosol)
   Genes: 508451_._12_._peg_._578

9. Acetyl-CoA:D-glucosamine-1-phosphate N-acetyltransferase, EC 2.3.1.157
   Acetyl-CoA + D-Glucosamine1-phosphate -> CoA + H+ + N-Acetyl-D-glucosamine1-phosphate  (cytosol)
   Genes: 508451_._12_._peg_._594 and 508451_._12_._peg_._594

10. UTP:N-acetyl-alpha-D-glucosamine-1-phosphate uridylyltransferase, EC 2.7.7.23
   UTP + N-Acetyl-D-glucosamine1-phosphate <-> PPi + UDP-N-acetylglucosamine  (cytosol)
   Genes: 508451_._12_._peg_._594 and 508451_._12_._peg_._594

11. UDP-N-acetyl-D-glucosamine 2-epimerase, EC 3.2.1.183, 5.1.3.14
   H2O + UDP-N-acetylglucosamine -> UDP + N-Acetyl-D-mannosamine  (cytosol)
   Genes: 508451_._12_._peg_._1584

12. UDP-N-acetyl-D-glucosamine 4-epimerase, EC 5.1.3.2, 5.1.3.7
   UDP-N-acetylglucosamine <-> UDP-N-acetyl-D-galactosamine  (cytosol)
   Genes: 508451_._12_._peg_._1052 or 508451_._12_._peg_._91

13. UDP-N-acetyl-D-glucosamine 2-epimerase, EC 5.1.3.14
   UDP-N-acetylglucosamine <-> UDP-N-acetyl-D-mannosamine  (cytosol)
   Genes: 508451_._12_._peg_._1584

14. ATP:D-galacturonate 1-phosphotransferase, EC 2.7.1.44
   ATP + D-Galacturonate <-> ADP + H+ + D-Galacturonate 1-phosphate  (cytosol)
   Genes: 508451_._12_._peg_._1529